Pyrimidine synthesis in Bacteroides nordii CL02T12C05
Subsystem of AGORA 1.03 Bacteroides nordii CL02T12C05, a genome-scale metabolic model of Bacteroides nordii CL02T12C05. It holds 24 reactions and 18 genes.

reaction | equation | compartment | EC | gene rule | PMID
CBPS: Carbamoyl-Phosphate Synthase (Glutamine-Hydrolysing) | 2 ATP + L-glutamine + H2O + Bicarbonate → 2 ADP + Carbamoyl phosphate + L-glutamate(1-) + 2 H+ + phosphate | cytosol | 6.3.5.5 | 997884.3.peg.2069 or 997884.3.peg.2070 or 997884.3.peg.3976 | -
ASPCT: aspartate carbamoyltransferase | L-aspartate(1-) + Carbamoyl phosphate → N-Carbamoyl-L-aspartate + H+ + phosphate | cytosol | 2.1.3.2 | 997884.3.peg.2507 | -
DHORTS: Dihydroorotase | (S)-dihydroorotate + H2O ⇌ N-Carbamoyl-L-aspartate + H+ | cytosol | 3.5.2.3 | 997884.3.peg.1923 | -
CTPS2: CTP Synthase (Glutamine) | ATP + L-glutamine + H2O + UTP → ADP + CTP + L-glutamate(1-) + 2 H+ + phosphate | cytosol | 6.3.4.2 | 997884.3.peg.2917 | -
DHORD2: dihydoorotic acid dehydrogenase (quinone8) | (S)-dihydroorotate + Ubiquinone-8 → Orotate + Ubiquinol-8 | cytosol | - | 997884.3.peg.2673 or 997884.3.peg.2674 | -
OROTPT: Orotidine-5-phosphate pyrophosphate phosphoribosyltransferase | Orotate + 5-Phospho-alpha-D-ribose 1-diphosphate → Orotidine 5-phosphate + Diphosphate | cytosol | - | 997884.3.peg.778 | -
OMPDC: Orotidine-5-Phosphate Decarboxylase | H+ + Orotidine 5-phosphate → CO2 + UMP | cytosol | 4.1.1.23 | 997884.3.peg.1234 | -
DHORD5: dihydroorotic acid (menaquinone-8) | (S)-dihydroorotate + Menaquinone 8 → Menaquinol 8 + Orotate | cytosol | - | 997884.3.peg.2673 or 997884.3.peg.2674 | -
TMDK2: thymidine kinase GTPThymidine | GTP + Thymidine → dTMP + GDP + H+ | cytosol | - | - | -
URIK1: Uridine Kinase (ATP:Uridine) | ATP + Uridine → ADP + H+ + UMP | cytosol | 2.7.1.213, 2.7.1.48 | (g.28918.CDS.1663 or g.28918.CDS.4033) or g.28918.CDS.814 | -
URIK10: cytidine kinase (dCTP:Cytidine) | Cytidine + dCTP → CMP + dCDP + H+ | cytosol | - | g.28918.CDS.814 | -
URIK11: cytidine kinase (dUTP:Cytidine) | Cytidine + dUTP → CMP + dUDP + H+ | cytosol | - | g.28918.CDS.814 | -
URIK12: cytidine kinase (dATP:Cytidine) | Cytidine + dATP → CMP + dADP + H+ | cytosol | - | g.28918.CDS.814 | -
URIK13: cytidine kinase (dGTP:Cytidine) | Cytidine + dGTP → CMP + dGDP + H+ | cytosol | - | g.28918.CDS.814 | -
URIK14: cytidine kinase (dTTP:Cytidine) | Cytidine + dTTP → CMP + dTDP + H+ | cytosol | - | g.28918.CDS.814 | -
URIK2: uridine kinase (GTP:Uridine) | GTP + Uridine → GDP + H+ + UMP | cytosol | 2.7.1.48 | (g.28918.CDS.4033 or g.28918.CDS.1663) or g.28918.CDS.814 | -
URIK3: Urik3 | ITP(3-) + Uridine → H+ + IDP(3-) + UMP | cytosol | 2.7.1.48 | (g.28918.CDS.4033 or g.28918.CDS.1663) or g.28918.CDS.814 | -
URIK4: uridine kinase (UTP:Uridine) | Uridine + UTP → H+ + UDP + UMP | cytosol | - | g.28918.CDS.814 | -
URIK5: uridine kinase (dCTP:Uridine) | dCTP + Uridine → dCDP + H+ + UMP | cytosol | - | g.28918.CDS.814 | -
URIK6: uridine kinase (dUTP:Uridine) | dUTP + Uridine → dUDP + H+ + UMP | cytosol | - | g.28918.CDS.814 | -
URIK7: uridine kinase (dATP:Uridine) | dATP + Uridine → dADP + H+ + UMP | cytosol | - | g.28918.CDS.814 | -
URIK8: uridine kinase (dGTP:Uridine) | dGTP + Uridine → dGDP + H+ + UMP | cytosol | - | g.28918.CDS.814 | -
URIK9: uridine kinase (dTTP:Uridine) | dTTP + Uridine → dTDP + H+ + UMP | cytosol | - | g.28918.CDS.814 | -
YUMPS: yUMP synthetase | alpha-D-Ribose 5-phosphate + uracil ⇌ H2O + Pseudouridine 5-phosphate | cytosol | - | (g.28918.CDS.706 and g.28918.CDS.1796) or (g.28918.CDS.4432 and g.28918.CDS.1876 and unknown genes and g.28918.CDS.547 and unknown gene) | -

Genes: 997884.3.peg.2507, 997884.3.peg.2069, 997884.3.peg.2070, 997884.3.peg.3976, 997884.3.peg.2917, 997884.3.peg.2673, 997884.3.peg.2674, 997884.3.peg.1923, 997884.3.peg.1234, 997884.3.peg.778, g.28918.CDS.1663, g.28918.CDS.4033, g.28918.CDS.814, g.28918.CDS.706, g.28918.CDS.1796, g.28918.CDS.4432, g.28918.CDS.1876, g.28918.CDS.547